One subsystem of Path2Models BMID000000141840, a genome-scale metabolic model of Thermofilum pendens (strain Hrk 5): 3 reactions and 7 genes.
The model assigns no subsystems; reactions are grouped by the KEGG pathway of their KEGG reaction, so a group may be only a fragment of its pathway. Arrows are two-way because the pipeline did not curate directions.

1. L-aspartate-4-semialdehyde hydro-lyase [adding pyruvate and cyclizing; (2S,4S)-4-hydroxy-2,3,4,5-tetrahydrodipicolinate-forming], EC 4.3.3.-, 4.3.3.7
   pyruvate + L-aspartate 4-semialdehyde ⇌ H(+) + H2O + (4S)-4-hydroxy-2,3,4,5-tetrahydro-(2S)-dipicolinate  (intracellular)
   Genes: TPEN_RS08275 [Tpen_1620] or TPEN_RS08505 [Tpen_1666] or MetaCyc_GHSG_1676_MONOMER or MetaCyc_GHSG_1722_MONOMER
   KEGG R10147

2. N-Succinyl-LL-2,6-diaminoheptanedioate amidohydrolase, EC 3.5.1.18
   succinate(2-) + (2S,6S)-2,6-diaminopimelic acid dizwitterion ⇌ N-(3-carboxylatopropionyl)-LL-2,6-diaminopimelate(2-) + H2O  (intracellular)
   Genes: TPEN_RS01605 [Tpen_0316] or MetaCyc_GHSG_326_MONOMER
   KEGG R02734

3. ATP:L-aspartate 4-phosphotransferase, EC 2.7.2.4
   ATP + L-aspartate(1-) ⇌ 4-phosphonato-L-aspartic acid(2-) + ADP  (intracellular)
   Genes: MetaCyc_GHSG_645_MONOMER
   KEGG R00480

Genes: TPEN_RS08275, TPEN_RS08505, MetaCyc_GHSG_1676_MONOMER, MetaCyc_GHSG_1722_MONOMER, TPEN_RS01605, MetaCyc_GHSG_326_MONOMER, MetaCyc_GHSG_645_MONOMER

Subsystem: Lysine biosynthesis